# Cationic antimicrobial peptide (CAMP) resistance - Gordonia sp. 135
KEGG pathway god01503
Organism: Gordonia sp. 135 (Prokaryotes > Bacteria > Actinomycetota > Gordonia)
Projected from a reference pathway through KEGG orthologs, so not all of it need apply to this organism.
Only part of this genome's gene assignments is listed here.
Class: Human Diseases > Drug resistance: antimicrobial

Cationic antimicrobial peptides (CAMPs) play an important role in host defense against microbial infection and are key components of the innate immune response. These are found among all classes of life ranging from prokaryotes to humans. In addition to the natural peptides, thousands of synthetic variants have been produced. CAMPs weaken the integrity of the bacterial inner and outer membranes and subsequently kill bacterial cells. On the other hand, bacteria have developed a number of mechanisms against CAMPs. These resistance mechanisms include decreased affinity to CAMPs by substitution of anionic cell surface constituents with cationic molecules; biosynthesis and crosslinking of cell envelope components; external trapping mechanisms that bind or neutralize the CAMPs by direct secretion of proteins, or the release of CAMPs binding molecules from the host cell surface; membrane efflux pumps; and production of peptidases.

[Genes]
  GKZ92_16650: cell wall hydrolase [K01448; EC 3.5.1.28]
  GKZ92_22730: N-acetylmuramoyl-L-alanine amidase [K01448; EC 3.5.1.28]
  GKZ92_00115: peptidylprolyl isomerase [K03767; EC 5.2.1.8]
  GKZ92_08715: trypsin-like serine protease [K04771; EC 3.4.21.107]
